SGB_006 (petemeng/metagenomics-best-practices): 2-methylpropene degradation
Organism: an organism or community that the file does not name
40 reactions and 6 genes.

reaction | equation | compartment | EC | gene rule | PMID
Succinyl-CoA:acetyl-CoA C-acyltransferase | CoA + 3-Oxoadipyl-CoA -> Acetyl-CoA + Succinyl-CoA | cytosol | 2.3.1.16, 2.3.1.9 | SGB_006__k141_11531_14 or SGB_006__k141_28421_6 or SGB_006__k141_57097_2 | -
Acetyl-CoA:acetyl-CoA C-acetyltransferase | 2 Acetyl-CoA <-> CoA + Acetoacetyl-CoA | cytosol | 2.3.1.16, 2.3.1.9 | SGB_006__k141_11531_14 or SGB_006__k141_28421_6 or SGB_006__k141_57097_2 | -
(S)-3-Hydroxybutanoyl-CoA:NAD+ oxidoreductase | NAD + (S)-3-Hydroxybutyryl-CoA <-> H+ + NADH + Acetoacetyl-CoA | cytosol | 1.1.1.35 | SGB_006__k141_11531_13 or SGB_006__k141_6409_2 | -
acetyl-CoA:propanoyl-CoA 2-C-acetyltransferase | Acetyl-CoA + Propionyl-CoA <-> CoA + 2-Methylacetoacetyl-CoA | cytosol | 2.3.1.16, 2.3.1.9 | SGB_006__k141_11531_14 or SGB_006__k141_28421_6 or SGB_006__k141_57097_2 | -
butanoyl-CoA:acetyl-CoA C-butanoyltransferase | Acetyl-CoA + Butyryl-CoA <-> CoA + 3-Oxohexanoyl-CoA | cytosol | 2.3.1.16, 2.3.1.9 | SGB_006__k141_11531_14 or SGB_006__k141_28421_6 or SGB_006__k141_57097_2 | -
(S)-Hydroxyhexanoyl-CoA:NAD+ oxidoreductase | NAD + (S)-Hydroxyhexanoyl-CoA <-> H+ + NADH + 3-Oxohexanoyl-CoA | cytosol | 1.1.1.35 | SGB_006__k141_11531_13 or SGB_006__k141_6409_2 | -
Octanoyl-CoA:acetyl-CoA C-acyltransferase | Acetyl-CoA + Octanoyl-CoA <-> CoA + 3-Oxodecanoyl-CoA | cytosol | 2.3.1.16, 2.3.1.9 | SGB_006__k141_11531_14 or SGB_006__k141_28421_6 or SGB_006__k141_57097_2 | -
(S)-Hydroxydecanoyl-CoA:NAD+ oxidoreductase | NAD + (S)-Hydroxydecanoyl-CoA <-> H+ + NADH + 3-Oxodecanoyl-CoA | cytosol | 1.1.1.35 | SGB_006__k141_11531_13 or SGB_006__k141_6409_2 | -
myristoyl-CoA:acetylCoA C-myristoyltransferase | Acetyl-CoA + Myristoyl-CoA <-> CoA + 3-Oxopalmitoyl-CoA | cytosol | 2.3.1.16, 2.3.1.9 | SGB_006__k141_11531_14 or SGB_006__k141_28421_6 or SGB_006__k141_57097_2 | -
(S)-3-Hydroxyhexadecanoyl-CoA:NAD+ oxidoreductase | NAD + (S)-3-Hydroxyhexadecanoyl-CoA <-> H+ + NADH + 3-Oxopalmitoyl-CoA | cytosol | 1.1.1.35 | SGB_006__k141_11531_13 or SGB_006__k141_6409_2 | -
Decanoyl-CoA:acetyl-CoA C-acyltransferase | Acetyl-CoA + Decanoyl-CoA <-> CoA + 3-Oxododecanoyl-CoA | cytosol | 2.3.1.16, 2.3.1.9 | SGB_006__k141_11531_14 or SGB_006__k141_28421_6 or SGB_006__k141_57097_2 | -
(S)-3-Hydroxydodecanoyl-CoA:NAD+ oxidoreductase | NAD + (S)-3-Hydroxydodecanoyl-CoA <-> H+ + NADH + 3-Oxododecanoyl-CoA | cytosol | 1.1.1.35 | SGB_006__k141_11531_13 or SGB_006__k141_6409_2 | -
Hexanoyl-CoA:acetyl-CoA C-acyltransferase | Acetyl-CoA + Hexanoyl-CoA <-> CoA + 3-Oxooctanoyl-CoA | cytosol | 2.3.1.16, 2.3.1.9 | SGB_006__k141_11531_14 or SGB_006__k141_28421_6 or SGB_006__k141_57097_2 | -
(S)-Hydroxyoctanoyl-CoA:NAD+ oxidoreductase | NAD + (S)-Hydroxyoctanoyl-CoA <-> H+ + NADH + 3-Oxooctanoyl-CoA | cytosol | 1.1.1.35 | SGB_006__k141_11531_13 or SGB_006__k141_6409_2 | -
rxn03796 | CoA + Benzoyl acetyl-CoA <-> H+ + Acetyl-CoA + Benzoyl-CoA | cytosol | 2.3.1.16, 2.3.1.9 | SGB_006__k141_11531_14 or SGB_006__k141_28421_6 or SGB_006__k141_57097_2 | -
Acyl-CoA:acetyl-CoA C-acyltransferase | Acetyl-CoA + Acyl-CoA <-> CoA + 3-Oxoacyl-CoA | cytosol | 2.3.1.16, 2.3.1.9 | SGB_006__k141_11531_14 or SGB_006__k141_28421_6 or SGB_006__k141_57097_2 | -
(3S)-3-Hydroxyacyl-CoA:NAD+ oxidoreductase | NAD + (S)-3-Hydroxyacyl-CoA <-> H+ + NADH + 3-Oxoacyl-CoA | cytosol | 1.1.1.35 | SGB_006__k141_11531_13 or SGB_006__k141_6409_2 | -
Lauroyl-CoA:acetyl-CoA C-acyltransferase | Acetyl-CoA + Lauroyl-CoA <-> CoA + 3-Oxotetradecanoyl-CoA | cytosol | 2.3.1.16, 2.3.1.9 | SGB_006__k141_11531_14 or SGB_006__k141_28421_6 or SGB_006__k141_57097_2 | -
(S)-3-Hydroxytetradecanoyl-CoA:NAD+ oxidoreductase | H+ + NADH + 3-Oxotetradecanoyl-CoA -> NAD + (S)-3-Hydroxytetradecanoyl-CoA | cytosol | 1.1.1.35 | SGB_006__k141_11531_13 or SGB_006__k141_6409_2 | -
rxn07681 | Acetyl-CoA + OPC6-CoA <-> CoA + 3-Oxo-OPC8-CoA | cytosol | 2.3.1.16, 2.3.1.9 | SGB_006__k141_11531_14 or SGB_006__k141_28421_6 or SGB_006__k141_57097_2 | -
rxn07680 | NAD + 3-Hydroxy-OPC8-CoA <-> H+ + NADH + 3-Oxo-OPC8-CoA | cytosol | 1.1.1.35 | SGB_006__k141_11531_13 or SGB_006__k141_6409_2 | -
rxn07685 | Acetyl-CoA + OPC4-CoA <-> CoA + 3-Oxo-OPC6-CoA | cytosol | 2.3.1.16, 2.3.1.9 | SGB_006__k141_11531_14 or SGB_006__k141_28421_6 or SGB_006__k141_57097_2 | -
rxn07684 | NAD + 3-Hydroxy-OPC6-CoA <-> H+ + NADH + 3-Oxo-OPC6-CoA | cytosol | 1.1.1.35 | SGB_006__k141_11531_13 or SGB_006__k141_6409_2 | -
rxn07689 | Acetyl-CoA + (+)-7-Isojasmonic acid CoA <-> CoA + 3-Oxo-OPC4-CoA | cytosol | 2.3.1.16, 2.3.1.9 | SGB_006__k141_11531_14 or SGB_006__k141_28421_6 or SGB_006__k141_57097_2 | -
rxn07688 | NAD + 3-Hydroxy-OPC4-CoA <-> H+ + NADH + 3-Oxo-OPC4-CoA | cytosol | 1.1.1.35 | SGB_006__k141_11531_13 or SGB_006__k141_6409_2 | -
rxn07727 | Acetyl-CoA + (4Z,7Z,10Z,13Z,16Z,19Z)-Docosahexaenoyl-CoA <-> CoA + (6Z,9Z,12Z,15Z,18Z,21Z)-3-Oxotetracosahexa-6,9,12,15,18,21-enoyl-CoA | cytosol | 2.3.1.16, 2.3.1.9 | SGB_006__k141_11531_14 or SGB_006__k141_28421_6 or SGB_006__k141_57097_2 | -
rxn07743 | Acetyl-CoA + (4Z,7Z,10Z,13Z,16Z)-Docosapentaenoyl-CoA <-> CoA + (6Z,9Z,12Z,15Z,18Z)-3-Oxotetracosapenta-6,9,12,15,18-enoyl-CoA | cytosol | 2.3.1.16, 2.3.1.9 | SGB_006__k141_11531_14 or SGB_006__k141_28421_6 or SGB_006__k141_57097_2 | -
7-methyl-3-oxo-6-octenoyl-CoA:acetyl-CoA C-acyltransferase | CoA + 7-Methyl-3-oxo-6-octenoyl-CoA <-> Acetyl-CoA + 5-Methylhex-4-enoyl-CoA | cytosol | 2.3.1.16, 2.3.1.9 | SGB_006__k141_11531_14 or SGB_006__k141_28421_6 or SGB_006__k141_57097_2 | -
3-methylcrotonyl-CoA:acetyl-CoA C-acyltransferase | CoA + 5-Methyl-3-oxo-4-hexenoyl-CoA <-> H+ + Acetyl-CoA + Dimethylacryloyl-CoA | cytosol | 2.3.1.16, 2.3.1.9 | SGB_006__k141_11531_14 or SGB_006__k141_28421_6 or SGB_006__k141_57097_2 | -
3alpha,7alpha,24-trihydroxy-5beta-cholestanoyl-CoA:NAD+ oxidoreductase | NAD + 3alpha,7alpha,24-Trihydroxy-5beta-cholestanoyl-CoA <-> H+ + NADH + 3alpha,7alpha-Dihydroxy-5beta-24-oxocholestanoyl-CoA | cytosol | 1.1.1.35 | SGB_006__k141_11531_13 or SGB_006__k141_6409_2 | -
acetyl-CoA C-acyltransferase, putative / 3-ketoacyl-CoA thiolase, putative | CoA + 3alpha,7alpha-Dihydroxy-5beta-24-oxocholestanoyl-CoA -> Propionyl-CoA + Chenodeoxyglycocholoyl-CoA | cytosol | 2.3.1.16, 2.3.1.9 | SGB_006__k141_11531_14 or SGB_006__k141_28421_6 or SGB_006__k141_57097_2 | -
3alpha,7alpha,12alpha,24-tetrahydroxy-5beta-cholestanoyl-CoA:NAD+ oxidoreductase | NAD + 3alpha,7alpha,12alpha,24-Tetrahydroxy-5beta-cholestanoyl-CoA <-> H+ + NADH + 3alpha,7alpha,12alpha-Trihydroxy-5beta-24-oxocholestanoyl-CoA | cytosol | 1.1.1.35 | SGB_006__k141_11531_13 or SGB_006__k141_6409_2 | -
3alpha,7alpha,12alpha,24-tetrahydroxy-5beta-cholestanoyl-CoA:NAD+ oxidoreductase | NAD + (24R,25R)-3alpha,7alpha,12alpha,24-Tetrahydroxy-5beta-cholestan-26- oyl-CoA <-> H+ + NADH + 3alpha,7alpha,12alpha-Trihydroxy-5beta-24-oxocholestanoyl-CoA | cytosol | 1.1.1.35 | SGB_006__k141_11531_13 or SGB_006__k141_6409_2 | -
(3S)-3-Hydroxyacyl-CoA:NAD+ oxidoreductase | NAD + (Hydroxymethylphenyl)succinyl-CoA <-> H+ + NADH + Benzoylsuccinyl-CoA | cytosol | 1.1.1.35 | SGB_006__k141_11531_13 or SGB_006__k141_6409_2 | -
(S)-3-hydroxyacyl-CoA:NAD+ oxidoreductase | H+ + NADH + 3-Oxoadipyl-CoA -> NAD + (3S)-3-Hydroxyadipyl-CoA | cytosol | 1.1.1.35 | SGB_006__k141_11531_13 or SGB_006__k141_6409_2 | -
3-hydroxy-5-methylhex-4-enoyl-CoA:NAD+ oxidoreductase | NAD + 3-Hydroxy-5-methylhex-4-enoyl-CoA <-> H+ + NADH + 5-Methyl-3-oxo-4-hexenoyl-CoA | cytosol | 1.1.1.35 | SGB_006__k141_11531_13 or SGB_006__k141_6409_2 | -
3-hydroxyacyl-CoA dehydrogenase (3-oxooctadecanoyl-CoA) | NAD + (S)-3-Hydroxyoctadecanoyl-CoA -> H+ + NADH + 3-Oxostearoyl-CoA | cytosol | 1.1.1.35 | SGB_006__k141_11531_13 or SGB_006__k141_6409_2 | -
3-ketoacyl-CoA thiolase | CoA + 3-Oxostearoyl-CoA -> H+ + Acetyl-CoA + Palmitoyl-CoA | cytosol | 2.3.1.16, 2.3.1.9 | SGB_006__k141_11531_14 or SGB_006__k141_28421_6 or SGB_006__k141_57097_2 | -
phenazine-1-carboxylic acid synthesis, step 2 | H2O + 2-amino-2-deoxyisochorismic acid -> H+ + Pyruvate + trans-2,3-dihydro-3-hydroxyanthranilic acid | cytosol | 1.1.1.399 | SGB_006__k141_9745_2 | -
3-Hydroxy-2-methylpropanoate:NAD+ oxidoreductase | NAD + (2R)-3-hydroxy-2-methylpropanoate <-> H+ + NADH + (2S)-2-methyl-3-oxopropanoate | cytosol | 1.1.1.35 | SGB_006__k141_11531_13 or SGB_006__k141_6409_2 | -

Genes: SGB_006__k141_11531_14, SGB_006__k141_28421_6, SGB_006__k141_57097_2, SGB_006__k141_11531_13, SGB_006__k141_6409_2, SGB_006__k141_9745_2